organ_specific_metabolic_network_Heart_Aggregate (cfoguet/cobrafunctions): Reactions with no subsystem (part 1 of 8)
Organism: an organism or community that the file does not name
1528 reactions and 1076 genes.

reaction | equation | compartment | EC | gene rule | PMID
"4-[ (1R)-1-Hydroxy-2- (Methylamino)Ethyl]-1, 2-Benzenediol:Oxygen Oxidoreductase (Deaminating) (Flavin-Containing)" | Epinephrine + H2O + Oxygen → "3,4-Dihydroxymandelaldehyde" + Hydrogen peroxide + Methylamine | cytosol | - | 4128 or 4129 | -
"3, 4-Dihydroxymandelaldehyde:NADP+ Oxidoreductase" | "3,4-Dihydroxymandelaldehyde" + H2O + NADP ⇌ "3,4-Dihydroxymandelic acid" + 2 Hydrogen Ion + NADPH | cytosol | - | 221 or 222 | -
Catechol O-Methyltransferase | "3,4-Dihydroxymandelic acid" + S-Adenosylmethionine ⇌ Vanillylmandelic acid + S-Adenosylhomocysteine + Hydrogen Ion | cytosol | - | 1312 or 220074 | -
S-Adenosyl-L-Methionine:Ethanolamine-Phosphate N-Methyltransferase | S-Adenosylmethionine + O-Phosphoethanolamine ⇌ N-Methylethanolaminium Phosphate + S-Adenosylhomocysteine + Hydrogen Ion | cytosol | - | - | -
S-Adenosyl-L-Methionine:Methylethanolamine Phosphate N-Methyltransferase | N-Methylethanolaminium Phosphate + S-Adenosylmethionine ⇌ Phosphodimethylethanolamine + S-Adenosylhomocysteine + 2 Hydrogen Ion | cytosol | - | - | -
S-Adenosyl-L-Methionine:Phosphodimethylethanolamine N-Methyltransferase | Phosphodimethylethanolamine + S-Adenosylmethionine ⇌ S-Adenosylhomocysteine + Phosphorylcholine | cytosol | - | - | -
Adenosylhomocysteinase | S-Adenosylhomocysteine + H2O ⇌ Adenosine + Homocysteine | cytosol | - | - | -
Adenosine Deaminase | Adenosine + H2O + Hydrogen Ion → Inosine + Ammonia | cytosol | - | 100 | -
Purine-Nucleoside Phosphorylase (Inosine) | Inosine + Phosphate ⇌ Hypoxanthine + Ribose 1-phosphate | cytosol | - | 4860 | -
Xanthine:NAD+ Oxidoreductase | H2O + Hypoxanthine + NAD ⇌ Hydrogen Ion + NADH + Xanthine | cytosol | - | 7498 | -
3-Dehydrosphinganine Reductase | 3-Dehydrosphinganine + Hydrogen Ion + NADPH → NADP + Sphinganine | cytosol | - | 2531 | -
Dihydrosphingosine N-Acyltransferase | 0.166 Palmitoleyl CoA + 0.333 Oleoyl-CoA + 0.166 Palmityl-CoA + Sphinganine + 0.166 Stearoyl-CoA + 0.166 Tetradecanoyl-CoA → CoA + Dihydroceramide + Hydrogen Ion | cytosol | - | - | -
Re2675C2 | Dihydroceramide + Hydrogen Ion + NADPH + Oxygen → N-Acylsphingosine + 2 H2O + NADP | cytosol | - | - | -
Ceramide Kinase | ATP + N-Acylsphingosine → ADP + Ceramide 1-Phosphate + Hydrogen Ion | cytosol | - | 64781 or 64781 | -
3-Sulfino-L-Alanine Carboxy-Lyase | 3-Sulfinoalanine + 2 Hydrogen Ion → CO2 + Hypotaurine | cytosol | - | 51380 or 2571 or 2572 or 2571 | -
Hypotaurine:NAD+ Oxidoreductase | H2O + Hypotaurine + NAD ⇌ Hydrogen Ion + NADH + Taurine | cytosol | - | - | -
3-Sulfino-Alanine Transaminase (Irreversible) | 3-Sulfinoalanine + Oxoglutaric acid + Hydrogen Ion → 3-Sulfinylpyruvic acid + L-Glutamic acid | cytosol | - | 2805 | -
3-Sulfinopyruvate Hydrolase (Spotaneous Reaction) | 3-Sulfinylpyruvic acid + H2O → Hydrogen Ion + Pyruvic acid + Sulfite | cytosol | - | - | -
Adenosylmethionine Decarboxylase | S-Adenosylmethionine + Hydrogen Ion → S-Adenosylmethioninamine + CO2 | cytosol | - | 262 | -
Spermine Synthase | S-Adenosylmethioninamine + Spermidine → 5'-Methylthioadenosine + Hydrogen Ion + Spermine | cytosol | - | 6611 or 6723 | -
5'-Methylthioadenosine Phosphorylase | 5'-Methylthioadenosine + Phosphate → 5-Methylthioribose 1-phosphate + Adenine | cytosol | - | 4507 | -
5-Methylthioribose-1-Phosphate Isomerase | 5-Methylthioribose 1-phosphate ⇌ 5-Methylthioribulose 1-phosphate | cytosol | - | - | -
5-Methylthio-5-Deoxy-D-Ribulose 1-Phosphate Dehydratase | 5-Methylthioribulose 1-phosphate → "5-(methylthio)-2,3-Dioxopentyl phosphate" + H2O | cytosol | - | - | -
" 2, 3-Diketo-5-Methylthio-1-Phosphopentane Degradation Reaction" | "5-(methylthio)-2,3-Dioxopentyl phosphate" + H2O + Oxygen → 2-Oxo-4-methylthiobutanoic acid + Formic acid + 2 Hydrogen Ion + Phosphate | cytosol | - | - | -
" 2-Keto-4-Methylthiobutyrate Transamination, Reversible" | 2-Oxo-4-methylthiobutanoic acid + L-Glutamic acid ⇌ Oxoglutaric acid + L-Methionine | cytosol | - | - | -
L-Alanine Transaminase | Oxoglutaric acid + L-Alanine ⇌ L-Glutamic acid + Pyruvic acid | cytosol | - | 2875 or 84706 | -
Cysteine Transaminase | Oxoglutaric acid + L-Cysteine ⇌ L-Glutamic acid + 3-Mercaptopyruvic acid | cytosol | - | 2805 | -
Gamma-Glutamylcysteine Synthetase | ATP + L-Cysteine + L-Glutamic acid → ADP + gamma-Glutamylcysteine + Hydrogen Ion + Phosphate | cytosol | - | 2729 and 2730 | -
Glutathione Synthetase | ATP + gamma-Glutamylcysteine + Glycine → ADP + Glutathione + Hydrogen Ion + Phosphate | cytosol | - | 2937 | -
Formaldehyde Dehydrogenase | Formaldehyde + Glutathione + NAD ⇌ S-Formylglutathione + Hydrogen Ion + NADH | cytosol | - | 128 | -
S-Formylglutathione Hydralase | S-Formylglutathione + H2O → Formic acid + Glutathione + Hydrogen Ion | cytosol | - | 2098 | -
Formate Dehydrogenase | Formic acid + NAD → CO2 + NADH | cytosol | - | 10840 | -
Formate-Tetrahydrofolate Ligase | ATP + Formic acid + Tetrahydrofolic acid → 10-Formyltetrahydrofolate + ADP + Phosphate | cytosol | - | 25902 or 4522 | -
Formyltetrahydrofolate Dehydrogenase | 10-Formyltetrahydrofolate + H2O + NADP → CO2 + Hydrogen Ion + NADPH + Tetrahydrofolic acid | cytosol | - | 10840 or 160428 | -
1-Acylglycerol-3-Phosphate O-Acyltransferase 1 | Lysophosphatidic Acid + 2 Hydrogen Ion + 0.166 Palmitoleyl CoA + 0.333 Oleoyl-CoA + 0.166 Palmityl-CoA + 0.166 Stearoyl-CoA + 0.166 Tetradecanoyl-CoA → CoA + Phosphatidate | cytosol | - | 10555 or 137964 or 56895 or 56894 or 56894 or 55326 or 10554 or 129642 | -
Phosphatidic Acid Phosphatase | H2O + Phosphatidate → Diglyceride + Phosphate | cytosol | - | 8612 or 8611 or 8613 or 8611 | -
Choline Phosphotransferase | Citicoline + Diglyceride → Cytidine monophosphate + Hydrogen Ion + Phosphatidylcholine | cytosol | - | 10390 or 56994 | -
Phosphatidylinositol Synthase (Homo Sapiens) | Cytidine-5'-Diphosphate-Diacylglycerol + myo-Inositol ⇌ Cytidine monophosphate + Hydrogen Ion + 1-Phosphatidyl-1D-Myo-Inositol | cytosol | - | 10423 or 10423 | -
"Cytidylate Kinase (CMP, dGTP)" | Cytidine monophosphate + dGTP ⇌ CDP + dGDP | cytosol | - | 51727 | -
"Cytidylate Kinase (CMP, dATP)" | Cytidine monophosphate + Deoxyadenosine triphosphate ⇌ CDP + dADP | cytosol | - | 51727 | -
CTP:Pyruvate O2-Phosphotransferase | CDP + Hydrogen Ion + Phosphoenolpyruvic acid → Cytidine triphosphate + Pyruvic acid | cytosol | - | 5313 | -
Choline Phosphate Cytididyltransferase | Phosphorylcholine + Cytidine triphosphate + Hydrogen Ion → Citicoline + Pyrophosphate | cytosol | - | 5130 or 9468 | -
CMP Sialic Acid Synthase | N-Acetylneuraminic acid + Cytidine triphosphate → Cytidine monophosphate N-acetylneuraminic acid + Pyrophosphate | cytosol | - | 55907 | -
"Dolichol Kinase, Human (Liver)" | Cytidine triphosphate + 0.1 Dolichol-20 → CDP + 0.1 Dolichol phosphate + Hydrogen Ion | cytosol | - | - | -
"Cytidylate Kinase (CMP, CTP)" | Cytidine monophosphate + Cytidine triphosphate ⇌ 2 CDP | cytosol | - | 51727 | -
UDPglucose:Dolichyl-Phosphate Beta-D-Glucosyltransferase (Liver) | 0.1 Dolichol phosphate + Uridine diphosphate glucose → 0.1 Dolichyl b-D-glucosyl phosphate + Uridine 5'-diphosphate | cytosol | - | 29880 | -
UTP:Pyruvate O2-Phosphotransferase | Hydrogen Ion + Phosphoenolpyruvic acid + Uridine 5'-diphosphate → Pyruvic acid + Uridine triphosphate | cytosol | - | 5313 | -
N-Acetylneuraminate Lyase (Reversible) | N-Acetylneuraminic acid ⇌ N-Acetylmannosamine + Pyruvic acid | cytosol | - | - | -
N-Acetylglucosamine 2-Epimerase | N-Acetyl-D-glucosamine ⇌ N-Acetylmannosamine | cytosol | - | 5973 | -
L-Glutamine:Pyruvate Aminotransferase | L-Glutamine + Pyruvic acid → 2-Keto-glutaramic acid + L-Alanine | cytosol | - | - | -
2-Oxoglutaramate Amidohydrolase | 2-Keto-glutaramic acid + H2O → Oxoglutaric acid + Ammonia | cytosol | - | 56954 | -
Kynurenine-Oxoglutarate Transaminase | Oxoglutaric acid + Hydroxykynurenine ⇌ Xanthurenic acid + L-Glutamic acid + H2O | cytosol | - | 883 | -
Folylpolyglutamyl Synthetase | 6 ATP + 6 L-Glutamic acid + Tetrahydrofolic acid → Heptaglutamyl Folate (Thf) + 6 ADP + 6 Hydrogen Ion + 6 Phosphate | cytosol | - | 2356 | -
Gamma-Glutamyl Hydrolase | Heptaglutamyl Folate (Thf) + 6 H2O → 6 L-Glutamic acid + Tetrahydrofolic acid | cytosol | - | 8836 | -
Generic Human Biomass Reaction | 0.505626 L-Alanine [cytosol] + 0.35926 L-Arginine [cytosol] + 0.279425 L-Asparagine [cytosol] + 0.352607 L-Aspartic acid [cytosol] + 20.7045 ATP [cytosol] + 0.020401 Cholesterol [cytosol] + 0.011658 Cardiolipin [cytosol] + 0.039036 Cytidine triphosphate [cytosol] + 0.046571 L-Cysteine [cytosol] + 0.013183 Deoxyadenosine triphosphate [nucleus] + 0.009442 dCTP [nucleus] + 0.009898 dGTP [nucleus] + 0.013091 Thymidine 5'-triphosphate [nucleus] + 0.275194 Glucose 6-phosphate [cytosol] + 0.325996 L-Glutamine [cytosol] + 0.385872 L-Glutamic acid [cytosol] + 0.538891 Glycine [cytosol] + 0.036117 Guanosine triphosphate [cytosol] + 20.6508 H2O [cytosol] + 0.126406 L-Histidine [cytosol] + 0.286078 L-Isoleucine [cytosol] + 0.545544 L-Leucine [cytosol] + 0.592114 L-Lysine [cytosol] + 0.153018 L-Methionine [cytosol] + 0.023315 1-Phosphatidyl-1D-Myo-Inositol [cytosol] + 0.154463 Phosphatidylcholine [cytosol] + 0.055374 Phosphatidylethanolamine [cytosol] + 0.002914 Phosphatidylglycerol [cytosol] + 0.259466 L-Phenylalanine [cytosol] + 0.412484 L-Proline [cytosol] + 0.005829 Phosphatidylserine [cytosol] + 0.392525 L-Serine [cytosol] + 0.017486 Sphingomyelin [cytosol] + 0.31269 L-Threonine [cytosol] + 0.013306 L-Tryptophan [cytosol] + 0.159671 L-Tyrosine [cytosol] + 0.053446 Uridine triphosphate [cytosol] + 0.352607 L-Valine [cytosol] → 20.6508 ADP [cytosol] + 20.6508 Hydrogen Ion [cytosol] + 20.6508 Phosphate [cytosol] | several | - | - | -
Phosphoribosylaminoimidazole Carboxylase | 5-Aminoimidazole ribonucleotide + CO2 ⇌ 5-amino-1-(5-phospho-D-ribosyl)imidazole-4-carboxylate + Hydrogen Ion | cytosol | - | 10606 | -
Phosphoribosylaminoimidazolesuccinocarboxamide Synthase | 5-amino-1-(5-phospho-D-ribosyl)imidazole-4-carboxylate + L-Aspartic acid + ATP → SAICAR + ADP + Hydrogen Ion + Phosphate | cytosol | - | 10606 | -
Adenylosuccinate Lyase | SAICAR → AICAR + Fumaric acid | cytosol | - | 158 or 158 | -
Fumarase | Fumaric acid + H2O ⇌ L-Malic acid | cytosol | - | 2184 | -
Malic Enzyme (NADP) | L-Malic acid + NADP → CO2 + NADPH + Pyruvic acid | cytosol | - | 4199 | -
L-Cysteine L-Homocysteine-Lyase (Deaminating) | L-Cysteine + H2O ⇌ Hydrogen sulfide + Hydrogen Ion + Ammonia + Pyruvic acid | cytosol | - | 1491 | -
"Aldo-Keto Reductase Family 1, Member C4 (Chlordecone Reductase" | Hydrogen Ion + NADH + 7a-Hydroxy-5b-cholestan-3-one → NAD + "3a,7a-Dihydroxy-5b-cholestane" | cytosol | - | 1109 | -
"3Alpha, 7Alpha-Dihydroxy-5Beta-Cholestane:NADP+ Oxidoreductase (B-Specific)" | NADP + "3a,7a-Dihydroxy-5b-cholestane" ⇌ Hydrogen Ion + NADPH + 7a-Hydroxy-5b-cholestan-3-one | cytosol | - | 1109 | -
Aldose Reductase (Methylglyoxal) | Hydrogen Ion + Pyruvaldehyde + NADPH → Hydroxyacetone + NADP | cytosol | - | 10327 or 8574 or 10327 or 231 | -
Aldose Reductase (Acetol) | Hydroxyacetone + Hydrogen Ion + NADPH → "(S)-Propane-1,2-diol" + NADP | cytosol | - | 10327 or 8574 or 10327 or 231 | -
"Alcohol Dehydrogenase (L-1, 2-Propanediol)" | "(S)-Propane-1,2-diol" + NAD → Hydrogen Ion + Lactaldehyde + NADH | cytosol | - | 130 or 125 or (125 and 124) or 128 or 126 or 284273 or 137872 or 127 or 124 or (126 and 124) or 284273 or (125 and 126) or 131 | -
Adenosine Monophosphate Deaminase | AMP + H2O + Hydrogen Ion → Inosinic acid + Ammonia | cytosol | - | 271 or 270 or 271 or 272 or 271 | -
NADH:Guanosine-5-Phosphate Oxidoreductase (Deaminating) | Inosinic acid + NADP + Ammonia ⇌ Guanosine monophosphate + 2 Hydrogen Ion + NADPH | cytosol | - | 51292 or 2766 | -
Guanylate Kinase (GMP:ATP) | ATP + Guanosine monophosphate ⇌ ADP + Guanosine diphosphate | cytosol | - | 2987 | -
GTP:Pyruvate O2-Phosphotransferase | Guanosine diphosphate + Hydrogen Ion + Phosphoenolpyruvic acid → Guanosine triphosphate + Pyruvic acid | cytosol | - | 5313 | -
Guanylate Cyclase | Guanosine triphosphate → Cyclic GMP + Pyrophosphate | cytosol | - | (2977 and 2983) or 4882 or (2982 and 2974) or 2986 or 4882 or 2984 or 4881 or (2977 and 2974) or 3000 or (2982 and 2983) | -
"3', 5'-Cyclic-Nucleotide Phosphodiesterase" | Cyclic GMP + H2O → Guanosine monophosphate + Hydrogen Ion | cytosol | - | 5139 or 5146 or 5152 or 50940 or 5152 or 5136 or 5152 or 5152 or 8654 or 10846 or 5152 or (5145 and 5158 and 5149) or 5140 or 5152 or 5152 or 5137 or 5136 or 5138 or 5152 or 5153 or 51520 or 5152 or 5152 or 8654 or 5152 or 5152 or 5152 or 5152 or 5140 or 8654 or 5152 or (5145 and 5146 and 5158 and 5147 and 5148) or 5152 | -
Aspartate Carbamoyltransferase (Reversible) | L-Aspartic acid + Carbamoyl phosphate ⇌ Ureidosuccinic acid + Hydrogen Ion + Phosphate | cytosol | - | 790 | -
Dihydroorotase | "4,5-Dihydroorotic acid" + H2O ⇌ Ureidosuccinic acid + Hydrogen Ion | cytosol | - | 790 | -
Carbonyl Reductase [NADPH] 1 | Hydrogen Ion + NADPH + Prostaglandin E2 → NADP + Prostaglandin F2a | cytosol | - | 873 | -
Prostaglandin-F Synthase | NADP + Prostaglandin F2a ⇌ Hydrogen Ion + NADPH + Prostaglandin H2 | cytosol | - | - | -
Palmitoyl Coenzyme A Desaturase (N-C16:0CoA -> N-C16:1CoA) | Hydrogen Ion + NADH + Oxygen + Palmityl-CoA → 2 H2O + Palmitoleyl CoA + NAD | cytosol | - | 6319 | -
R Group Coenzyme A Ligase | H2O + 0.166 Palmitoleyl CoA + 0.333 Oleoyl-CoA + 0.166 Palmityl-CoA + 0.166 Stearoyl-CoA + 0.166 Tetradecanoyl-CoA → CoA + Hydrogen Ion + 0.166 Palmitic acid + 0.166 Palmitoleic acid + 0.166 Stearic acid + 0.333 Oleic acid + 0.166 Myristic acid | cytosol | - | - | -
Fatty Acyl Coenzyme A Desaturase (N-C18:2CoA -> N-C18:3CoA) | Hydrogen Ion + Alpha-Linolenoyl-CoA + NADH + Oxygen → 2 H2O + NAD + Stearidonoyl CoA | cytosol | - | 9415 | -
Carnitine O-Palmitoyltransferase | L-Carnitine + Stearidonoyl CoA ⇌ CoA + "6Z,9Z,12Z,15Z-Octadecatetraenoylcarnitine" | cytosol | - | 1375 or 1375 or 1375 or 126129 or 1374 or 1375 | -
RE3110C | Hydrogen Ion + Malonyl-CoA + Stearidonoyl CoA → "3-Keto-Eicosa-8,11,14,17-All-Cis-Tetraenoyl Coenzyme A" + CO2 + CoA | cytosol | - | 6785 or 79071 or 60481 or 54898 | -
RE3112C | "3-Keto-Eicosa-8,11,14,17-All-Cis-Tetraenoyl Coenzyme A" + Hydrogen Ion + NADPH ⇌ "3(S)-Hydroxy-All-Cis-8,11,14,17-Eicosatetraenoyl Coenzyme A" + NADP | cytosol | - | - | -
RE3113C | "3(S)-Hydroxy-All-Cis-8,11,14,17-Eicosatetraenoyl Coenzyme A" ⇌ "Eicosa-2E,8Z,11Z,14Z,17Z-Pentaenoyl Coenzyme A" + H2O | cytosol | - | - | -
RE3106C | "Eicosa-2E,8Z,11Z,14Z,17Z-Pentaenoyl Coenzyme A" + Hydrogen Ion + NADPH ⇌ Eicosatetranoyl coenzyme A + NADP | cytosol | - | - | -
Fatty Acyl Coenzyme A Desaturase (N-C20:4CoA -> N-C20:5CoA) | Eicosatetranoyl coenzyme A + Hydrogen Ion + NADH + Oxygen → 2 H2O + NAD + "(5Z,8Z,11Z,14Z,17Z)-Icosapentaenoyl-CoA" | cytosol | - | 3992 | -
Carnitine O-Palmitoyltransferase | L-Carnitine + "(5Z,8Z,11Z,14Z,17Z)-Icosapentaenoyl-CoA" ⇌ CoA + "5Z,8Z,11Z,14Z,17Z-Eicosapentaenoylcarnitine" | cytosol | - | 1375 or 1375 or 1375 or 126129 or 1374 or 1375 | -
RE3120C | Hydrogen Ion + Malonyl-CoA + "(5Z,8Z,11Z,14Z,17Z)-Icosapentaenoyl-CoA" → "3-Oxo-Docosa-7,10,13,16,19-All-Cis-Pentaenoyl Coenzyme A" + CO2 + CoA | cytosol | - | 6785 or 79071 or 60481 or 54898 | -
RE3121C | "3-Oxo-Docosa-7,10,13,16,19-All-Cis-Pentaenoyl Coenzyme A" + Hydrogen Ion + NADPH ⇌ "3(S)-Hydroxy-Docosa-7,10,13,16,19-All-Cis-Pentaenoyl Coenzyme A" + NADP | cytosol | - | - | -
RE3122C | "3(S)-Hydroxy-Docosa-7,10,13,16,19-All-Cis-Pentaenoyl Coenzyme A" ⇌ "2-Trans-7,10,13,16,19-All-Cis-Docosahexaenoyl Coenzyme A" + H2O | cytosol | - | - | -
RE3119C | "2-Trans-7,10,13,16,19-All-Cis-Docosahexaenoyl Coenzyme A" + Hydrogen Ion + NADPH ⇌ Clupanodonyl CoA + NADP | cytosol | - | - | -
Palmitoyl Coenzyme A Hydrolase | H2O + "(5Z,8Z,11Z,14Z,17Z)-Icosapentaenoyl-CoA" → CoA + Hydrogen Ion + Eicosapentaenoic acid | cytosol | - | 11332 or 10965 or 570 or 122970 or 641371 or 641372 or 344967 | -
Stearoyl Coenzyme A Desaturase (N-C18:0CoA -> N-C18:1CoA) | Hydrogen Ion + NADH + Oxygen + Stearoyl-CoA → 2 H2O + NAD + Oleoyl-CoA | cytosol | - | 6319 | -
R Group Coenzyme A Ligase | H2O + 0.166 Palmitoleyl CoA + 0.333 Oleoyl-CoA + 0.166 Palmityl-CoA + 0.166 Stearoyl-CoA + 0.166 Tetradecanoyl-CoA → CoA + Hydrogen Ion + 0.166 Palmitic acid + 0.166 Palmitoleic acid + 0.166 Stearic acid + 0.333 Oleic acid + 0.166 Myristic acid | cytosol | - | - | -
Stearoyl Coenzyme A Desaturase (N-C18:0CoA -> N-C18:1CoA) | Hydrogen Ion + NADH + Oxygen + Stearoyl-CoA → 2 H2O + NAD + 11-Octadecenoyl Coenzyme A | cytosol | - | 6319 | -
Fatty Acyl Coenzyme A Desaturase (N-C18:1CoA -> N-C18:2CoA) | Hydrogen Ion + NADH + Oxygen + 11-Octadecenoyl Coenzyme A → 2 H2O + "(6Z,9Z)-Octadecadienoyl Coenzyme A" + NAD | cytosol | - | 9415 | -
Carnitine O-Palmitoyltransferase | L-Carnitine + "(6Z,9Z)-Octadecadienoyl Coenzyme A" ⇌ CoA + "6Z,9Z-Octadecadienoylcarnitine" | cytosol | - | 1375 or 1375 or 1375 or 126129 or 1374 or 1375 | -
Transport of 11-Octadecenoyl Carnitine into the Mitochondrial Matrix | L-Carnitine + 11-Octadecenoyl Coenzyme A ⇌ CoA + Vaccenyl carnitine | cytosol | - | 1374 or 1375 or 126129 | -
Stearoyl Coenzyme A Desaturase (N-C18:0CoA -> N-C18:1CoA) | Hydrogen Ion + NADH + Oxygen + Stearoyl-CoA → 2 H2O + NAD + trans-Octadec-2-enoyl-CoA | cytosol | - | 6319 | -
Fatty Acyl Coenzyme A Desaturase (N-C18:1CoA -> N-C18:2CoA) | Hydrogen Ion + NADH + Oxygen + trans-Octadec-2-enoyl-CoA → 2 H2O + "(6Z,9Z)-Octadecadienoyl Coenzyme A" + NAD | cytosol | - | 9415 | -
Carnitine O-Palmitoyltransferase | L-Carnitine + trans-Octadec-2-enoyl-CoA ⇌ CoA + Elaidic carnitine | cytosol | - | 1375 or 1375 or 1375 or 126129 or 1374 or 1375 | -
Carnitine O-Palmitoyltransferase | Elaidic acid + L-Carnitine ⇌ CoA + Elaidic carnitine | cytosol | - | 1374 or 126129 or 1375 | -
RE0583C | Hydrogen Ion + NADPH + trans-Octadec-2-enoyl-CoA ⇌ NADP + Stearoyl-CoA | cytosol | - | - | -
R Group Coenzyme A Ligase | H2O + 0.166 Palmitoleyl CoA + 0.333 Oleoyl-CoA + 0.166 Palmityl-CoA + 0.166 Stearoyl-CoA + 0.166 Tetradecanoyl-CoA → CoA + Hydrogen Ion + 0.166 Palmitic acid + 0.166 Palmitoleic acid + 0.166 Stearic acid + 0.333 Oleic acid + 0.166 Myristic acid | cytosol | - | - | -
Fatty Acyl Coenzyme A Desaturase (N-C18:1CoA -> N-C18:2CoA) | Hydrogen Ion + NADH + Oxygen + Oleoyl-CoA → 2 H2O + "(6Z,9Z)-Octadecadienoyl Coenzyme A" + NAD | cytosol | - | 9415 | -
Fatty Acyl Coenzyme A Desaturase (N-C18:2CoA -> N-C18:3CoA) | Hydrogen Ion + Linoleoyl-CoA + NADH + Oxygen → 2 H2O + Gamma-linolenoyl-CoA + NAD | cytosol | - | 9415 or 3992 | -
Carnitine O-Palmitoyltransferase | L-Carnitine + Gamma-linolenoyl-CoA ⇌ CoA + Gamma-linolenyl carnitine | cytosol | - | 1375 or 1375 or 1375 or 126129 or 1374 or 1375 | -
RE3103C | Hydrogen Ion + Gamma-linolenoyl-CoA + Malonyl-CoA → 3-Oxo-Dihomo-Gama-Linolenoyl Coenzyme A + CO2 + CoA | cytosol | - | 6785 or 79071 or 60481 or 54898 | -
HMR_2374 | 3-Oxo-Dihomo-Gama-Linolenoyl Coenzyme A + Hydrogen Ion + NADPH → 3(S)-Hydroxy-Dihomo-Gama-Linolenoyl Coenzyme A + NADP | cytosol | - | - | -
HMR_2376 | 3(S)-Hydroxy-Dihomo-Gama-Linolenoyl Coenzyme A → "Trans-2-Cis,Cis,Cis-8,11,14-Eicosatetraenoyl Coenzyme A" + H2O | cytosol | - | - | -
RE3104C | "Trans-2-Cis,Cis,Cis-8,11,14-Eicosatetraenoyl Coenzyme A" + Hydrogen Ion + NADPH ⇌ "8Z,11Z,14Z-eicosatrienoyl-CoA" + NADP | cytosol | - | - | -
Fatty Acyl Coenzyme A Desaturase (N-C20:3CoA -> N-C20:4CoA) | "8Z,11Z,14Z-eicosatrienoyl-CoA" + Hydrogen Ion + NADH + Oxygen → Arachidonyl-CoA + 2 H2O + NAD | cytosol | - | 3992 | -
Carnitine C20:4 Transferase | Arachidonyl-CoA + L-Carnitine ⇌ C20:4 Carnitine + CoA | cytosol | - | 1374 or 1375 or 1375 or 1375 or 1375 or 126129 | -
RE3151C | Arachidonyl-CoA + Hydrogen Ion + Malonyl-CoA → "3-Oxo-Docosa-7,10,13,16-All-Cis-Tetraenoyl Coenzyme A" + CO2 + CoA | cytosol | - | 6785 or 79071 or 60481 or 54898 | -
RE3152C | "3-Oxo-Docosa-7,10,13,16-All-Cis-Tetraenoyl Coenzyme A" + Hydrogen Ion + NADPH ⇌ "3(S)-Hydroxy-Docosa-7,10,13,16-All-Cis-Tetraenoyl Coenzyme A" + NADP | cytosol | - | - | -
RE3153C | "3(S)-Hydroxy-Docosa-7,10,13,16-All-Cis-Tetraenoyl Coenzyme A" ⇌ "2E,7Z,10Z,13Z,16Z-Docosapentaenoyl Coenzyme A" + H2O | cytosol | - | - | -
HMR_2391 | "2E,7Z,10Z,13Z,16Z-Docosapentaenoyl Coenzyme A" + Hydrogen Ion + NADPH → Adrenyl coenzyme A + NADP | cytosol | - | - | -
Carnitine O-Palmitoyltransferase | Adrenyl coenzyme A + L-Carnitine ⇌ Ocosatetraenoylcarnitine + CoA | cytosol | - | 1375 or 1375 or 1375 or 126129 or 1374 or 1375 | -
Carnitine O-Palmitoyltransferase | L-Carnitine + "8Z,11Z,14Z-eicosatrienoyl-CoA" ⇌ CoA + Gamma-Linolenic acid | cytosol | - | 1375 or 1375 or 1375 or 126129 or 1374 or 1375 | -
Dopaquinone Isomerase 1 | Dopaquinone ⇌ Leucodopachrome + Hydrogen Ion | cytosol | - | - | -
RE3198C | L-Dopachrome + Hydrogen Ion + NADH ⇌ Leucodopachrome + NAD | cytosol | - | - | -
L-Dopachrome Isomerase 1 | 2 Leucodopachrome + Oxygen → 2 L-Dopachrome + 2 H2O | cytosol | - | 7299 | -
Dopachrome Tautomerase | L-Dopachrome ⇌ "5,6-Dihydroxyindole-2-carboxylic acid" | cytosol | - | 1638 | -
Tyrosinase | "5,6-Dihydroxyindole-2-carboxylic acid" + Oxygen → "5,6-Indolequinone-2-Carboxylate" + Hydrogen peroxide | cytosol | - | - | -
Fatty Acyl Coenzyme A Synthase (N-C10:0CoA) | 3 Hydrogen Ion + Malonyl-CoA + 2 NADPH + Octanoyl-CoA → CO2 + CoA + Decanoyl-CoA (n-C10:0CoA) + H2O + 2 NADP | cytosol | - | 2194 or ((2194 and 79071) and 60481 and 54898) | -
Fatty-Acyl Coenzyme A Synthase (N-C12:0CoA) | Decanoyl-CoA (n-C10:0CoA) + 3 Hydrogen Ion + Malonyl-CoA + 2 NADPH → CO2 + CoA + Lauroyl-CoA + H2O + 2 NADP | cytosol | - | 2194 or ((2194 and 79071) and 60481 and 54898) | -
Fatty-Acyl Coenzyme A Synthase (N-C14:0CoA) | Lauroyl-CoA + 3 Hydrogen Ion + Malonyl-CoA + 2 NADPH → CO2 + CoA + H2O + 2 NADP + Tetradecanoyl-CoA | cytosol | - | 2194 or ((2194 and 79071) and 60481 and 54898) | -
Diacylglycerol Acyltransferase | Diglyceride + 0.166 Palmitoleyl CoA + 0.333 Oleoyl-CoA + 0.166 Palmityl-CoA + 0.166 Stearoyl-CoA + 0.166 Tetradecanoyl-CoA → CoA + Triglyceride | cytosol | - | 8694 or 84649 | -
Lipase | H2O + Triglyceride → Diglyceride + Hydrogen Ion + 0.166 Palmitic acid + 0.166 Palmitoleic acid + 0.166 Stearic acid + 0.333 Oleic acid + 0.166 Myristic acid | cytosol | - | 4023 or 3990 or 1056 or 80339 | -
Ethanolamine Phosphotransferase | CDP-Ethanolamine + Diglyceride → Cytidine monophosphate + Hydrogen Ion + Phosphatidylethanolamine | cytosol | - | 10390 | -
DUTP:Cytidine 5-Phosphotransferase | Cytidine + Deoxyuridine triphosphate ⇌ Cytidine monophosphate + dUDP + Hydrogen Ion | cytosol | - | 83549 or 7371 | -
DUTP:Uridine 5-Phosphotransferase | Deoxyuridine triphosphate + Uridine ⇌ dUDP + Hydrogen Ion + Uridine 5'-monophosphate | cytosol | - | 83549 or 7371 or 54963 | -
Nucleoside-Diphosphate Kinase (ATP:dUDP) | ATP + dUDP ⇌ ADP + Deoxyuridine triphosphate | cytosol | - | 4833 or 10201 | -
2-Deoxyadenosine 5-Diphosphate:Oxidized-Thioredoxin 2-Oxidoreductase | Deoxyuridine triphosphate + H2O + Oxidized Thioredoxin ⇌ Reduced Thioredoxin + Uridine triphosphate | cytosol | - | 50484 and 6240 and 6241 | -
2-Deoxyadenosine 5-Diphosphate:Oxidized-Thioredoxin 2-Oxidoreductase | dGTP + H2O + Oxidized Thioredoxin ⇌ Guanosine triphosphate + Reduced Thioredoxin | cytosol | - | 50484 and 6240 and 6241 | -
GTP:Alpha-D-Mannose-1-Phosphate Guanylyltransferase | Guanosine triphosphate + Hydrogen Ion + D-Mannose 1-phosphate → Guanosine diphosphate mannose + Pyrophosphate | cytosol | - | 29926 or 29925 | -
GDP-D-Mannose Dehydratase | Guanosine diphosphate mannose → GDP-4-Dehydro-6-deoxy-D-mannose + H2O | cytosol | - | 2762 | -
"GDP-L-Fucose:NADP+ 4-Oxidoreductase (3, 5-Epimerizing)" | GDP-4-Dehydro-6-deoxy-D-mannose + Hydrogen Ion + NADH → GDP-L-fucose + NAD | cytosol | - | 7264 | -
Galactoside 2-Alpha-L-Fucosyltransferase | D-Glucosylceramide + GDP-L-fucose → Fuc-alpha1->2Gal-beta1->3GlcNAc-beta1->3Gal-beta1->4Glc-beta1-1'Cer + Guanosine diphosphate + Hydrogen Ion | cytosol | - | 2523 or 2524 | -
Fucosylgalactoside 3-Alpha-Galactosyltransferase | Fuc-alpha1->2Gal-beta1->3GlcNAc-beta1->3Gal-beta1->4Glc-beta1-1'Cer + Uridine diphosphategalactose → Gal-Alpha1->3(Fuc-Alpha1->2)Gal-Beta1->3GlcNac-Beta1->3LacCer + Hydrogen Ion + Uridine 5'-diphosphate | cytosol | - | 28 or 28 | -
3-Galactosyl-N-Acetylglucosaminide 4-Alpha-L-Fucosyltransferase | (Gal)3 (Glc)1 (GlcNac)1 (LFuc)2 (Cer)1 + Guanosine diphosphate + Hydrogen Ion ⇌ Gal-Alpha1->3(Fuc-Alpha1->2)Gal-Beta1->3GlcNac-Beta1->3LacCer + GDP-L-fucose | cytosol | - | 2527 or 2528 or 2525 | -
Fatty-Acyl Coenzyme A Synthase (N-C16:0CoA) | 3 Hydrogen Ion + Malonyl-CoA + 2 NADPH + Tetradecanoyl-CoA → CO2 + CoA + H2O + 2 NADP + Palmityl-CoA | cytosol | - | 2194 or ((2194 and 79071) and 60481 and 54898) | -
Production of Palmitoylcarnitine | L-Carnitine + Palmityl-CoA ⇌ CoA + L-Palmitoylcarnitine | cytosol | - | 126129 or 1375 or 1374 or 1375 or 1375 | -
Fatty-Acyl Coenzyme A Synthase (N-C18:0CoA) | 3 Hydrogen Ion + Malonyl-CoA + 2 NADPH + Palmityl-CoA → CO2 + CoA + H2O + 2 NADP + Stearoyl-CoA | cytosol | - | 2194 or ((2194 and 79071) and 60481 and 54898) | -
Production of Stearoylcarnitine | L-Carnitine + Stearoyl-CoA ⇌ CoA + O-Octadecanoyl-R-Carnitine | cytosol | - | 1375 or 1375 or 126129 or 1375 or 1374 or 1375 | -
Glycerol-3-Phosphate Acyltransferase | Glycerol 3-phosphate + 0.166 Palmitoleyl CoA + 0.333 Oleoyl-CoA + 0.166 Palmityl-CoA + 0.166 Stearoyl-CoA + 0.166 Tetradecanoyl-CoA → Lysophosphatidic Acid + CoA + 2 Hydrogen Ion | cytosol | - | 57678 or 129642 | -
"Fatty Acyl Coenzyme A Synthase (N-C8:0CoA), Lumped Reaction" | Acetyl-CoA + 9 Hydrogen Ion + 3 Malonyl-CoA + 6 NADPH → 3 CO2 + 3 CoA + 3 H2O + 6 NADP + Octanoyl-CoA | cytosol | - | 2194 | -
Production of Octanoylcarnitine | L-Carnitine + Octanoyl-CoA ⇌ L-Octanoylcarnitine + CoA | cytosol | - | 1374 or 1375 or 126129 | -
Phosphoribosylglycinamide Formyltransferase | 10-Formyltetrahydrofolate + Glycineamideribotide ⇌ 5'-Phosphoribosyl-N-formylglycinamide + Hydrogen Ion + Tetrahydrofolic acid | cytosol | - | 2618 or 2618 | -
Phosphoribosylformylglycinamidine Synthase | ATP + 5'-Phosphoribosyl-N-formylglycinamide + L-Glutamine + H2O → ADP + Phosphoribosylformylglycineamidine + L-Glutamic acid + Hydrogen Ion + Phosphate | cytosol | - | 5198 | -
2- (Formamido)-N1- (5-Phosphoribosyl)Acetamidine Cyclo-Ligase (ADP-Forming) | ATP + Phosphoribosylformylglycineamidine → ADP + 5-Aminoimidazole ribonucleotide + 2 Hydrogen Ion + Phosphate | cytosol | - | 2618 | -
Glycolate Dehydrogenase (NADP) | Glyoxylic acid + Hydrogen Ion + NADPH → Glycolic acid + NADP | cytosol | - | 9380 | -
Glycolate:Oxygen 2-Oxidoreductase | Glycolic acid + Oxygen → Glyoxylic acid + Hydrogen peroxide | cytosol | - | 54363 or 51179 | -
Guanine Deaminase | Guanine + H2O + Hydrogen Ion → Ammonia + Xanthine | cytosol | - | 9615 | -
Xanthine:Oxygen Oxidoreductase | H2O + Oxygen + Xanthine → Hydrogen peroxide + Uric acid | cytosol | - | 7498 | -
Purine-Nucleoside Phosphorylase (Xanthosine) | Phosphate + Xanthosine ⇌ Ribose 1-phosphate + Xanthine | cytosol | - | 4860 | -
Pyrimidine-Nucleoside Phosphorylase (Uracil) | Phosphate + Uridine ⇌ Ribose 1-phosphate + Uracil | cytosol | - | 7378 or 151531 or 7378 | -
Purine-Nucleoside Phosphorylase | Phosphate + Nicotinamide riboside ⇌ Hydrogen Ion + Niacinamide + Ribose 1-phosphate | cytosol | - | 4860 | -
Histidine Decarboxylase | Hydrogen Ion + L-Histidine → CO2 + Histamine | cytosol | - | 1644 or 3067 | -
Histaminase | H2O + Histamine + Oxygen → Hydrogen peroxide + Imidazole-4-acetaldehyde + Ammonia | cytosol | - | 26 or 314 or 314 | -
Imidazole Acetaldeyde Dehydrogenase | H2O + Imidazole-4-acetaldehyde + NAD → 2 Hydrogen Ion + Imidazoleacetic acid + NADH | cytosol | - | 216 or 8854 or 224 or 8854 or 223 or 501 or 8854 | -
Heme Oxygenase 1 | 5 Hydrogen Ion + 3 NADPH + 3 Oxygen + Heme → Biliverdin + Carbon monoxide + Fe2+ + 3 H2O + 3 NADP | cytosol | - | 3162 or 3163 | -
Bilirubin:NAD+ Oxidoreductase | Biliverdin + Hydrogen Ion + NADH → Bilirubin + NAD | cytosol | - | 645 or 644 | -
"UDP-Glucuronosyltransferase 1-10 Precursor, Cytosol" | Bilirubin + Uridine diphosphate glucuronic acid ⇌ Mono(Glucosyluronic Acid)Bilirubin + Uridine 5'-diphosphate | cytosol | - | - | -
UTP:Sedoheptulose 7-Phosphate 1-Phosphotransferase | D-Sedoheptulose 7-phosphate + Uridine triphosphate ⇌ "Sedoheptulose 1,7-bisphosphate" + Hydrogen Ion + Uridine 5'-diphosphate | cytosol | - | 5211 | -
"Sedoheptulose 1, 7-Bisphosphate D-Glyceraldehyde-3-Phosphate-Lyase Carbon Fixation" | "Sedoheptulose 1,7-bisphosphate" ⇌ Dihydroxyacetone phosphate + D-Erythrose 4-phosphate | cytosol | - | 230 or 229 or 226 | -
Methylglyoxal Synthase | Dihydroxyacetone phosphate → Pyruvaldehyde + Phosphate | cytosol | - | - | -
Lactoylglutathione Lyase | Glutathione + Pyruvaldehyde → S-Lactoylglutathione | cytosol | - | 2739 | -
Hydroxyacylglutathione Hydrolase | H2O + S-Lactoylglutathione → Glutathione + Hydrogen Ion + D-Lactic acid | cytosol | - | 3029 | -
Glutathione Peroxidase | 2 Glutathione + Hydrogen peroxide → Oxidized glutathione + 2 H2O | cytosol | - | 7001 or 5052 or 2877 or 2876 or 5052 or 2876 or 5052 or 7001 or 2879 or 7001 | -
Glutathione:NAD+ Oxidoreductase | 2 Glutathione + NAD ⇌ Oxidized glutathione + Hydrogen Ion + NADH | cytosol | - | 2936 | -
Formation of Homocystine | L-Homocystine + 2 Glutathione ⇌ Oxidized glutathione + 2 Homocysteine | cytosol | - | - | -
Glutathione:Cystine Oxidoreductase | L-Cystine + 2 Glutathione ⇌ 2 L-Cysteine + Oxidized glutathione | cytosol | - | - | -
Cysteine Oxidase | L-Cysteine + Oxygen → 3-Sulfinoalanine + 2 Hydrogen Ion | cytosol | - | 1036 | -
Testicular 17-Beta-Hydroxysteroid Dehydrogenase | Estrone + Hydrogen Ion + NADPH ⇌ Estradiol + NADP | cytosol | - | 3292 or 7923 | -
"B-Ketoacyl Synthetase (Palmitate, N-C16:0)" | Acetyl-CoA + 20 Hydrogen Ion + 7 Malonyl-CoA + 14 NADPH → 7 CO2 + 8 CoA + 6 H2O + Palmitic acid + 14 NADP | cytosol | - | 2194 or ((2194 and 79071) and 60481 and 54898) | -
R Group Phosphotase 1 | ATP + CoA + 0.166 Palmitic acid + 0.166 Palmitoleic acid + 0.166 Stearic acid + 0.333 Oleic acid + 0.166 Myristic acid → AMP + 0.166 Palmitoleyl CoA + 0.333 Oleoyl-CoA + 0.166 Palmityl-CoA + Pyrophosphate + 0.166 Stearoyl-CoA + 0.166 Tetradecanoyl-CoA | cytosol | - | - | -
Production of Palmitoleoylcarnitine | L-Carnitine + Palmitoleyl CoA ⇌ CoA + Palmitoleoyl-Carnitine | cytosol | - | 1375 or 1375 or 1375 or 126129 or 1374 or 1375 | -
Monoacylglycerol Acyltransferase | 0.166 Palmitoleyl CoA + Monoacylglycerol 2 + 0.333 Oleoyl-CoA + 0.166 Palmityl-CoA + 0.166 Stearoyl-CoA + 0.166 Tetradecanoyl-CoA → CoA + Diglyceride | cytosol | - | 116255 or 80168 | -
Diacylglycerol Phosphate Kinase (Homo Sapiens) | ATP + Diglyceride → ADP + Hydrogen Ion + Phosphatidate | cytosol | - | 9162 or 1607 or 8525 or 160851 or 1608 or 1607 or 8525 or 8527 or 1606 or 160851 or 8526 or 8525 or 1607 or 8527 or 1609 | -
Malonyl Coenzyme A Decarboxylase Cytoplasmic | Hydrogen Ion + Malonyl-CoA → Acetyl-CoA + CO2 | cytosol | - | 23417 | -
N-Acetylglucosamine-6-Phosphate Synthase | Acetyl-CoA + Glucosamine 6-phosphate → N-Acetyl-D-Glucosamine 6-Phosphate + CoA + Hydrogen Ion | cytosol | - | 64841 | -
Phosphoacetylglucosamine Mutase | N-Acetyl-D-Glucosamine 6-Phosphate ⇌ N-Acetyl-glucosamine 1-phosphate | cytosol | - | 5238 | -
UDP-N-Acetylglucosamine Diphosphorylase | N-Acetyl-glucosamine 1-phosphate + Hydrogen Ion + Uridine triphosphate → Pyrophosphate + Uridine diphosphate-N-acetylglucosamine | cytosol | - | 6675 or 91373 | -
UDP-N-Acetyl-D-Glucosamine 2-Epimerase (Hydrolysis) | H2O + Uridine diphosphate-N-acetylglucosamine → N-Acetylmannosamine + Hydrogen Ion + Uridine 5'-diphosphate | cytosol | - | 10020 | -
Nicotinamide Ribotide (NMN) Synthetase | Hydrogen Ion + Niacinamide + Phosphoribosyl pyrophosphate → Nicotinamide ribotide + Pyrophosphate | cytosol | - | 10135 | -
Nicotinamide-D-Ribonucleotide Amidohydrolase | H2O + Nicotinamide ribotide ⇌ Ammonia + Nicotinic acid mononucleotide | cytosol | - | - | -
Nicotinate D-Ribonucleotide:Pyrophosphate Phosphoribosyltransferase | Nicotinic acid mononucleotide + Pyrophosphate ⇌ Hydrogen Ion + Nicotinic acid + Phosphoribosyl pyrophosphate | cytosol | - | 93100 or 23475 | -
Phosphoethanolamine Cytidyltransferase | Cytidine triphosphate + O-Phosphoethanolamine + Hydrogen Ion → CDP-Ethanolamine + Pyrophosphate | cytosol | - | 5833 | -
Sulfate Adenylyltransferase | ATP + Hydrogen Ion + Sulfate → Adenosine phosphosulfate + Pyrophosphate | cytosol | - | 9060 or 9061 | -
Adenylyl-Sulfate Kinase | Adenosine phosphosulfate + ATP → ADP + Hydrogen Ion + Phosphoadenosine phosphosulfate | cytosol | - | 9060 or 9061 | -
D-Sorbitol Reductase | D-Glucose + Hydrogen Ion + NADPH → NADP + Sorbitol | cytosol | - | 8574 or 10327 or 231 or 10327 | -
D-Sorbitol Dehydrogenase (D-Fructose Producing) | NAD + Sorbitol → D-Fructose + Hydrogen Ion + NADH | cytosol | - | 6652 | -
Ketohexokinase | ATP + D-Fructose → ADP + Fructose 1-phosphate + Hydrogen Ion | cytosol | - | 3795 or 3795 | -
D-Fructose 1-Phosphate D-Glyceraldehyde-3-Phosphate-Lyase | Fructose 1-phosphate ⇌ Dihydroxyacetone phosphate + Glyceraldehyde | cytosol | - | 226 or 226 or 226 or 229 or 230 | -
Fructose-Bisphosphate Aldolase | "Fructose 1,6-bisphosphate" ⇌ Dihydroxyacetone phosphate + Glyceraldehyde 3-Phosphate | cytosol | - | 226 or 229 or 226 or 230 or 226 | -
Triose-Phosphate Isomerase | Dihydroxyacetone phosphate ⇌ Glyceraldehyde 3-Phosphate | cytosol | - | 7167 or 286016 | -
Glyceraldehyde-3-Phosphate Dehydrogenase | Glyceraldehyde 3-Phosphate + NAD + Phosphate ⇌ "Glyceric acid 1,3-biphosphate" + Hydrogen Ion + NADH | cytosol | - | 2597 or 26330 | -